Propanoate metabolism in Clostridium perfringens
Subsystem of 1502.338 (emmamglass/PATHGENN), a genome-scale metabolic model of Clostridium perfringens. It holds 9 reactions and 15 genes.
The model file names no subsystems; reactions are grouped by the subsystem or pathway that their identifiers have in BiGG, VMH, KEGG or MetaCyc, so a group may be only a fragment of its pathway.
Gene identifiers with a prefix, such as cpr:CPR_0927, appear to be sequence matches in KEGG and can belong to other species.

1. Propane-1,2-diol:NAD+ oxidoreductase (rxn01615_c), EC 1.1.1.77
   1,2-Propanediol + NAD <-> L-Lactaldehyde + NADH + H+  (cytosol)
   Genes: cpr:CPR_0927

2. ATP:propanoate phosphotransferase (rxn28091_c), EC 2.7.2.1, 2.7.2.15
   Propionate + ATP <-> ADP + Propionyl phosphate  (cytosol)
   Genes: cpe:CPE0217 or cpe:CPE1724

3. PTAALT-RXN (rxn28107_c), EC 2.3.1.-, 2.3.1.222, 2.3.1.8
   Propionyl-CoA + Phosphate <-> Propionyl phosphate + CoA  (cytosol)
   Genes: rtg:NCTC13098_06494 or pdc:CDIF630_02124 or cpf:CPF_1978

4. Propane-1,2-Diol Hydro-Lyase (rxn15325_c), EC 4.2.1.28
   (2S)-propane-1,2-diol -> H2O + Propanal  (cytosol)
   Genes: ibu:IB211_02007c

5. Propane-1,3-diol:NAD+ 1-oxidoreductase (rxn01710_c), EC 1.1.1.1, 1.1.1.202
   Propanal + NADH + H+ <-> Optal + NAD  (cytosol)
   Genes: bce:BC2176 or yel:LC20_02023 or pdc:CDIF630_02111 or cpe:CPE0936

6. Lactoyl-Coa:Propanoate Coa-Transferase (rxn01056_c), EC 2.8.3.-, 2.8.3.1
   Lactoyl-CoA + Propionate <-> L-Lactate + Propionyl-CoA  (cytosol)
   Genes: cpf:CPF_0091

7. 2-Oxobutanoate formate lyase (rxn35425_c), EC 2.3.1.-, 2.3.1.54
   CoA + 2-Oxobutyrate <-> Formate + Propionyl-CoA  (cytosol)
   Genes: cpr:CPR_1169

8. 2-Hydroxybutyrate:NAD+ oxidoreductase (rxn00741_c), EC 1.1.1.27
   2-Hydroxybutyrate + NAD <-> NADH + H+ + 2-Oxobutyrate  (cytosol)
   Genes: cpe:CPE0103

9. Glycerone-Phosphate Phosphate-Lyase (Methylglyoxal-Forming) (rxn00748_c), EC 4.2.3.3
   Glycerone-phosphate -> 2-Oxopropanal + Phosphate  (cytosol)
   Genes: cpe:CPE1009